1496.5705.PATRIC.KEGGprot.bhi (csbl/cdifficile_diet_interactions): Phenylalanine, tyrosine and tryptophan biosynthesis
Organism: an organism or community that the file does not name
18 reactions and 22 genes.
The model file names no subsystems; reactions are grouped by the subsystem or pathway that their identifiers have in BiGG, VMH, KEGG or MetaCyc, so a group may be only a fragment of its pathway.
Identifiers like cdf:CD630_14530 are KEGG genes, often of other species, which seem to stand in for this genome's matching genes.

reaction | equation | compartment | EC | gene rule | PMID
Dahpsyn-Rxn.N | H2O + Phosphoenolpyruvate + D-Erythrose4-phosphate → DAHP + Phosphate | cytosol | 2.5.1.54, 4.1.2.15 | cdf:CD630_14530 or cdc:CD196_1752 | -
3-Dehydroquinate-Synthase-Rxn.D | DAHP → Phosphate + 5-Dehydroquinate | cytosol | 4.2.3.4 | cdf:CD630_18330 | -
L-quinate:NADP+ 3-oxidoreductase | Quinate + NADP ⇌ 5-Dehydroquinate + NADPH + H+ | cytosol | 1.1.1.282 | cdc:CD196_2549 | -
L-Quinate:Nad+ 3-Oxidoreductase | Quinate + NAD ⇌ 5-Dehydroquinate + NADH + H+ | cytosol | 1.1.1.24, 1.1.1.282 | cdc:CD196_2549 | -
3-DEHYDROQUINATE-DEHYDRATASE-RXN | 5-Dehydroquinate ⇌ H2O + 3-Dehydroshikimate | cytosol | 4.2.1.10 | cdf:CD630_22170 | -
shikimate:NAD+ 3-oxidoreductase | Shikimate + NAD ⇌ 3-Dehydroshikimate + NADH + H+ | cytosol | 1.1.1.-, 1.1.1.282 | cdc:CD196_2549 | -
Shikimate 5-Dehydrogenase | NADP + Shikimate ⇌ NADPH + H+ + 3-Dehydroshikimate | cytosol | 1.1.1.25, 1.1.1.282 | cdc:CD196_2549 or fpla:A4U99_01790 or cdf:CD630_18370 or ptp:RCA23_c30470 | -
L-arogenate:2-oxoglutarate aminotransferase | Oxaloacetate + Pretyrosine ⇌ Prephenate + L-Aspartate | cytosol | 2.6.1.57, 2.6.1.78 | cdf:CD630_23820 or mdv:C5Q96_00430 | -
Prephenate Dehydrogenase | NAD + Prephenate → NADH + CO2 + p-hydroxyphenylpyruvate | cytosol | 1.3.1.12 | cdf:CD630_18390 | -
Prephenate Dehydratase | H+ + Prephenate → H2O + CO2 + Phenylpyruvate | cytosol | 4.2.1.51, 4.2.1.91 | bbay:A4V04_08065 or ddn:DND132_2219 or alq:C7Y71_000395 or lne:FZC33_18180 or cdf:CD630_18360 or ful:C4N20_13790 | -
L-Arogenate hydro-lyase (decarboxylating) | H+ + Pretyrosine → H2O + CO2 + L-Phenylalanine | cytosol | 4.2.1.51, 4.2.1.91 | bbay:A4V04_08065 or ddn:DND132_2219 or alq:C7Y71_000395 or lne:FZC33_18180 or cdf:CD630_18360 or ful:C4N20_13790 | -
ATP:shikimate 3-phosphotransferase | ATP + Shikimate ⇌ ADP + H+ + 3-phosphoshikimate | cytosol | 2.7.1.71 | cdf:CD630_18380 | -
3-Phosphoshikimate 1-Carboxyvinyltransferase | 3-phosphoshikimate + Phosphoenolpyruvate → Phosphate + 5-O--1-Carboxyvinyl-3-phosphoshikimate | cytosol | 2.5.1.19 | cdc:CD196_1754 | -
Chorismate Synthase | 5-O--1-Carboxyvinyl-3-phosphoshikimate → Phosphate + Chorismate | cytosol | 4.2.3.5 | cdc:CD196_1755 | -
ANS | L-Glutamine + Chorismate → Anthranilate + Pyruvate + L-Glutamate + H+ | cytosol | 4.1.3.27 | sen:SACE_5354 | -
ANPRT | Anthranilate + PRPP → N-5-phosphoribosyl-anthranilate + PPi + H+ | cytosol | 2.4.2.18 | daa:AKL17_1428 | -
Chorismate Pyruvate-Lyase (Amino-Accepting; Anthranilate-Forming) | NH3 + Chorismate → H2O + Pyruvate + H+ + Anthranilate | cytosol | 4.1.3.27 | sen:SACE_5354 | -
Chorismate Mutase | Chorismate → Prephenate | cytosol | 5.4.99.5 | cdf:CD630_18360 | -

Genes: cdf:CD630_14530, cdc:CD196_1752, cdf:CD630_23820, mdv:C5Q96_00430, cdc:CD196_2549, fpla:A4U99_01790, cdf:CD630_18370, ptp:RCA23_c30470, cdf:CD630_18390, cdf:CD630_18330, cdc:CD196_1755, sen:SACE_5354, bbay:A4V04_08065, ddn:DND132_2219, alq:C7Y71_000395, lne:FZC33_18180, cdf:CD630_18360, ful:C4N20_13790, daa:AKL17_1428, cdc:CD196_1754, cdf:CD630_18380, cdf:CD630_22170